Vitamin B6 metabolism in Fructilactobacillus fructivorans
Subsystem of Lactobacillus fructivorans strain ATCC 27394 (Tjmoutinho/Lactobacillus), a genome-scale metabolic model of Fructilactobacillus fructivorans. It holds 5 reactions and 2 genes.
The model file names no subsystems; reactions are grouped by the subsystem or pathway that their identifiers have in BiGG, VMH, KEGG or MetaCyc, so a group may be only a fragment of its pathway.

1. D-erythrose 4-phosphate:NAD+ oxidoreductase (rxn01331_c), EC 1.2.1.72
   H2O + NAD + D-Erythrose4-phosphate -> NADH + 2 H+ + 4-Phosphoerythronate  (cytosol)
   Genes: 1614_._11_._peg_._1014

2. ATP:pyridoxal 5'-phosphotransferase (rxn00124_c), EC 2.7.1.35
   ATP + Pyridoxal <-> ADP + Pyridoxal phosphate + H+  (cytosol)
   Genes: 1614_._11_._peg_._1090

3. ATP:pyridoxine 5'-phosphotransferase (rxn01396_c), EC 2.7.1.-, 2.7.1.35
   ATP + Pyridoxol <-> ADP + H+ + Pyridoxine phosphate  (cytosol)
   Genes: 1614_._11_._peg_._1090

4. ATP:pyridoxal 5'-phosphotransferase (rxn01807_c), EC 2.7.1.35
   ATP + PM <-> ADP + H+ + Pyridoxamine phosphate  (cytosol)
   Genes: 1614_._11_._peg_._1090

5. Pyridoxal 5-phosphate synthase (rxn05144_c)
   L-Glutamine + Glyceraldehyde3-phosphate + D-Ribulose5-phosphate -> 3 H2O + Phosphate + Pyridoxal phosphate + L-Glutamate + H+  (cytosol)

Genes: 1614_._11_._peg_._1014, 1614_._11_._peg_._1090